One subsystem of Glutamicibacter_sp_S15_bc15_testmultiplegenomes (TheMEMOLab/SalmonMicrobialGenomeAtlas_SMGA), a genome-scale metabolic model of an organism or community that the file does not name: 12 reactions and 20 genes.
The model file names no subsystems; reactions are grouped by the subsystem or pathway that their identifiers have in BiGG, VMH, KEGG or MetaCyc, so a group may be only a fragment of its pathway.

1. 4 hydroxybenzoate NADPH oxygen oxidoreductase 3 hydroxylating, EC 1.14.13.2, 1.14.13.33
   H+ + O2 + NADPH + 4-Hydroxybenzoate => H2O + NADP+ + 34dhb  (cytosol)
   Genes: Glutamicibacter_sp._S15_bc15__testmultiplegenomes.RAST.CDS.925

2. Protocatechuate oxygen 3 4 oxidoreductase decyclizing, EC 1.13.11.3
   O2 + 34dhb => 2 H+ + 3cmuc  (cytosol)
   Genes: Glutamicibacter_sp._S15_bc15__testmultiplegenomes.RAST.CDS.923 or Glutamicibacter_sp._S15_bc15__testmultiplegenomes.RAST.CDS.924

3. 2 Carboxy 2 5 dihydro 5 oxofuran 2 acetate lyase decyclizing, EC 5.5.1.2
   2c25dho <=> H+ + 3cmuc  (cytosol)
   Genes: Glutamicibacter_sp._S15_bc15__testmultiplegenomes.RAST.CDS.922

4. S 3 Hydroxybutanoyl CoA NADP plus oxidoreductase, EC 1.1.1.157
   H+ + NADPH + Acetoacetyl-CoA => NADP+ + (S)-3-Hydroxybutanoyl-CoA  (cytosol)
   Genes: Glutamicibacter_sp._S15_bc15__testmultiplegenomes.RAST.CDS.1133 or Glutamicibacter_sp._S15_bc15__testmultiplegenomes.RAST.CDS.2637 or Glutamicibacter_sp._S15_bc15__testmultiplegenomes.RAST.CDS.3340 or Glutamicibacter_sp._S15_bc15__testmultiplegenomes.RAST.CDS.17

5. 4 Carboxymuconolactone carboxy lyase, EC 4.1.1.44
   H+ + 2c25dho => CO2 + 5-Oxo-4,5-dihydrofuran-2-acetate  (cytosol)
   Genes: Glutamicibacter_sp._S15_bc15__testmultiplegenomes.RAST.CDS.920

6. 4 carboxymethylbut 3 en 4 olide enol lactonohydrolase, EC 3.1.1.24
   H2O + 5-Oxo-4,5-dihydrofuran-2-acetate => H+ + 3-Oxoadipate  (cytosol)
   Genes: Glutamicibacter_sp._S15_bc15__testmultiplegenomes.RAST.CDS.3864

7. Succinyl CoA 3 oxoadipate CoA transferase, EC 2.8.3.6
   5 H+ + Succinyl-CoA + 3-Oxoadipate <=> Succinate + 3-Oxoadipyl-CoA  (cytosol)
   Genes: Glutamicibacter_sp._S15_bc15__testmultiplegenomes.RAST.CDS.3790 or Glutamicibacter_sp._S15_bc15__testmultiplegenomes.RAST.CDS.3789 or Glutamicibacter_sp._S15_bc15__testmultiplegenomes.RAST.CDS.945 or Glutamicibacter_sp._S15_bc15__testmultiplegenomes.RAST.CDS.946

8. R05621, EC 1.14.12.10
   H+ + O2 + NADH + Benzoate => NAD+ + Cis-1,2-Dihydroxycyclohexa-3,5-diene-1-carboxylate  (cytosol)
   Genes: Glutamicibacter_sp._S15_bc15__testmultiplegenomes.RAST.CDS.356 or (Glutamicibacter_sp._S15_bc15__testmultiplegenomes.RAST.CDS.357 or Glutamicibacter_sp._S15_bc15__testmultiplegenomes.RAST.CDS.358)

9. 1R 6S 1 6 dihydroxycyclohexa 2 4 diene 1 carboxylate NAD plus oxidoreductase decarboxylating, EC 1.3.1.25
   NAD+ + Cis-1,2-Dihydroxycyclohexa-3,5-diene-1-carboxylate => CO2 + NADH + Catechol  (cytosol)
   Genes: Glutamicibacter_sp._S15_bc15__testmultiplegenomes.RAST.CDS.354

10. Catechol oxygen 2 3 oxidoreductase decyclizing, EC 1.13.11.2
   O2 + Catechol => H+ + 2hmsa  (cytosol)
   Genes: Glutamicibacter_sp._S15_bc15__testmultiplegenomes.RAST.CDS.2030

11. Catechol oxygen 1 2 oxidoreductasedecyclizing, EC 1.13.11.1
   O2 + Catechol => 2 H+ + Cis,cis-Muconate  (cytosol)
   Genes: Glutamicibacter_sp._S15_bc15__testmultiplegenomes.RAST.CDS.347

12. R05622, EC 1.14.12.10
   H+ + O2 + NADPH + Benzoate => NADP+ + Cis-1,2-Dihydroxycyclohexa-3,5-diene-1-carboxylate  (cytosol)
   Genes: Glutamicibacter_sp._S15_bc15__testmultiplegenomes.RAST.CDS.356 or (Glutamicibacter_sp._S15_bc15__testmultiplegenomes.RAST.CDS.357 or Glutamicibacter_sp._S15_bc15__testmultiplegenomes.RAST.CDS.358)

Genes: Glutamicibacter_sp._S15_bc15__testmultiplegenomes.RAST.CDS.354, Glutamicibacter_sp._S15_bc15__testmultiplegenomes.RAST.CDS.2030, Glutamicibacter_sp._S15_bc15__testmultiplegenomes.RAST.CDS.347, Glutamicibacter_sp._S15_bc15__testmultiplegenomes.RAST.CDS.925, Glutamicibacter_sp._S15_bc15__testmultiplegenomes.RAST.CDS.923, Glutamicibacter_sp._S15_bc15__testmultiplegenomes.RAST.CDS.924, Glutamicibacter_sp._S15_bc15__testmultiplegenomes.RAST.CDS.1133, Glutamicibacter_sp._S15_bc15__testmultiplegenomes.RAST.CDS.2637, Glutamicibacter_sp._S15_bc15__testmultiplegenomes.RAST.CDS.3340, Glutamicibacter_sp._S15_bc15__testmultiplegenomes.RAST.CDS.17, Glutamicibacter_sp._S15_bc15__testmultiplegenomes.RAST.CDS.3790, Glutamicibacter_sp._S15_bc15__testmultiplegenomes.RAST.CDS.3789, Glutamicibacter_sp._S15_bc15__testmultiplegenomes.RAST.CDS.945, Glutamicibacter_sp._S15_bc15__testmultiplegenomes.RAST.CDS.946, Glutamicibacter_sp._S15_bc15__testmultiplegenomes.RAST.CDS.3864, Glutamicibacter_sp._S15_bc15__testmultiplegenomes.RAST.CDS.922, Glutamicibacter_sp._S15_bc15__testmultiplegenomes.RAST.CDS.920, Glutamicibacter_sp._S15_bc15__testmultiplegenomes.RAST.CDS.356, Glutamicibacter_sp._S15_bc15__testmultiplegenomes.RAST.CDS.357, Glutamicibacter_sp._S15_bc15__testmultiplegenomes.RAST.CDS.358

Subsystem: Benzoate degradation